One subsystem of AGORA2 Staphylococcus aureus subsp aureus TW20, a genome-scale metabolic model of Staphylococcus aureus subsp aureus TW20, version 2.01: 188 reactions and 146 genes (part 2 of 2).

- ATP [cytosol] + Glycylphenylalanine [extracellular space] + H2O [cytosol] -> ADP [cytosol] + Glycylphenylalanine [cytosol] + H+ [cytosol] + phosphate [cytosol]. Glycyl-L-phenylalanine transport via ABC system, encoded by (SATW20_RS05310 or SATW20_RS05290) or (SATW20_RS05320 or SATW20_RS05280) or (SATW20_RS05285 or SATW20_RS05305) or SATW20_RS14265 or (SATW20_RS01235 or SATW20_RS05295 or SATW20_RS05300).
- ATP [cytosol] + Glycylproline [extracellular space] + H2O [cytosol] -> ADP [cytosol] + Glycylproline [cytosol] + H+ [cytosol] + phosphate [cytosol]. Glycyl-L-proline transport via ABC system, encoded by (SATW20_RS05290 or SATW20_RS05310) or (SATW20_RS05280 or SATW20_RS05320) or (SATW20_RS05305 or SATW20_RS05285) or SATW20_RS14265 or (SATW20_RS01235 or SATW20_RS05300 or SATW20_RS05295).
- ATP [cytosol] + Glycyl-L-tyrosine [extracellular space] + H2O [cytosol] -> ADP [cytosol] + Glycyl-L-tyrosine [cytosol] + H+ [cytosol] + phosphate [cytosol]. Glycyl-L-tyrosine transport via ABC system, encoded by (SATW20_RS05310 or SATW20_RS05290) or (SATW20_RS05320 or SATW20_RS05280) or (SATW20_RS05305 or SATW20_RS05285) or SATW20_RS14265 or (SATW20_RS01235 or SATW20_RS05295 or SATW20_RS05300).
- Glycine [extracellular space] + H+ [extracellular space] <-> Glycine [cytosol] + H+ [cytosol]. Glycine Reversible Transport via Proton Symport, encoded by 663951.4.1807_7.peg or 663951.4.2731_7.peg.
- H2O [extracellular space] <-> H2O [cytosol]. H2O Transport via Diffusion, no gene assigned.
- Hydrogen sulfide [extracellular space] <-> Hydrogen sulfide [cytosol]. h2s transport (diffusion), no gene assigned.
- ATP [cytosol] + H2O [cytosol] + Protoheme [extracellular space] -> ADP [cytosol] + H+ [cytosol] + Protoheme [cytosol] + phosphate [cytosol]. Heme transport via ABC system (EC 3.6.3.41), encoded by SATW20_RS12660 and SATW20_RS12665 and (SATW20_RS12670 or SATW20_RS00645 or SATW20_RS05545).
- ATP [cytosol] + H2O [cytosol] + Hg2+ [cytosol] -> ADP [cytosol] + H+ [cytosol] + Hg2+ [extracellular space] + phosphate [cytosol]. Mercury (Hg+2) ABC transporter, encoded by SATW20_RS14735.
- L-histidine [cytosol] <-> L-histidine [extracellular space]. Transport of L-Histidine by Y+ Transporter, encoded by 663951.4.2597_16.peg.
- 4-Amino-5-hydroxymethyl-2-methylpyrimidine [extracellular space] + ATP [cytosol] + H2O [cytosol] -> 4-Amino-5-hydroxymethyl-2-methylpyrimidine [cytosol] + ADP [cytosol] + H+ [cytosol] + phosphate [cytosol]. Hydroxymethylpyrimidine transport via ABC, encoded by 663951.4.1139_29.peg.
- H+ [extracellular space] + L-isoleucine [extracellular space] <-> H+ [cytosol] + L-isoleucine [cytosol]. L-isoleucine reversible transport via proton symport, encoded by SATW20_RS07570 or SATW20_RS01630 or SATW20_RS01005.
- H+ [extracellular space] + Inosine [extracellular space] <-> H+ [cytosol] + Inosine [cytosol]. Inosine Transport in via Proton Symport, Reversible, encoded by SATW20_RS03170.
- Lactose [extracellular space] + Phosphoenolpyruvate [cytosol] -> Lactose 6-phosphate [cytosol] + Pyruvate [cytosol]. Lactose transport via PEP:Pyr PTS (EC 2.8.3.1), encoded by SATW20_RS12755 or SATW20_RS12760 or SATW20_RS12755.
- H+ [extracellular space] + L-leucine [extracellular space] <-> H+ [cytosol] + L-leucine [cytosol]. L-leucine reversible transport via proton symport, encoded by SATW20_RS01005 or SATW20_RS07570 or SATW20_RS01630.
- H+ [extracellular space] + L-lysine [cytosol] -> H+ [cytosol] + L-lysine [extracellular space]. L-lysine transport out via proton antiport (cytoplasm to extracellular), encoded by SATW20_RS04695.
- H+ [extracellular space] + L-lactate [extracellular space] <-> H+ [cytosol] + L-lactate [cytosol]. L-Lactate Reversible Transport via Proton Symport, encoded by SATW20_RS13690 or SATW20_RS00620.
- L-malate [extracellular space] + Sodium [extracellular space] <-> L-malate [cytosol] + Sodium [cytosol]. na1[c]/malate symporter, encoded by SATW20_RS15570.
- H+ [extracellular space] + L-malate [extracellular space] <-> H+ [cytosol] + L-malate [cytosol]. L-malate reversible transport via proton symport, encoded by SATW20_RS15570.
- ATP [cytosol] + H2O [cytosol] + Maltohexaose [extracellular space] -> ADP [cytosol] + H+ [cytosol] + Maltohexaose [cytosol] + phosphate [cytosol]. maltohexaose transport via ABC system, encoded by SATW20_RS01110 or SATW20_RS01115 or SATW20_RS01100 or SATW20_RS01105.
- ATP [cytosol] + H2O [cytosol] + maltotriose [extracellular space] -> ADP [cytosol] + H+ [cytosol] + maltotriose [cytosol] + phosphate [cytosol]. Maltotriose transport via ABC system (EC 3.6.3), encoded by SATW20_RS01100 and SATW20_RS01105 and SATW20_RS01110 and SATW20_RS01115.
- ATP [cytosol] + H2O [cytosol] + Maltose [extracellular space] -> ADP [cytosol] + H+ [cytosol] + Maltose [cytosol] + phosphate [cytosol]. maltose transport via ABC system (EC 3.6.3.19), encoded by SATW20_RS01100 or SATW20_RS01100 or (SATW20_RS01115 and SATW20_RS01110 and SATW20_RS01105).
- Maltose [extracellular space] + Phosphoenolpyruvate [cytosol] -> Maltose 6-phosphate [cytosol] + Pyruvate [cytosol]. maltose transport via PEP:Pyr PTS, encoded by SATW20_RS01270 and unknown gene and SATW20_RS05785 and SATW20_RS01270.
- D-Mannose 6-phosphate [extracellular space] + 2 phosphate [cytosol] -> D-Mannose 6-phosphate [cytosol] + 2 phosphate [extracellular space]. Mannose-6-phosphate transport via phosphate antiport, encoded by SATW20_RS01140.
- ATP [cytosol] + H2O [cytosol] + D-Mannose [extracellular space] -> ADP [cytosol] + H+ [cytosol] + D-Mannose [cytosol] + phosphate [cytosol]. mannose transport via ABC transporter, no gene assigned.
- D-Mannose [extracellular space] + Phosphoenolpyruvate [cytosol] -> D-Mannose 6-phosphate [cytosol] + Pyruvate [cytosol]. D-mannose transport via PEP:Pyr PTS, encoded by SATW20_RS15305 and unknown gene and SATW20_RS05785 and SATW20_RS15305 and SATW20_RS15305.
- ATP [cytosol] + H2O [cytosol] + L-methionyl-L-alanine [extracellular space] -> ADP [cytosol] + H+ [cytosol] + L-methionyl-L-alanine [cytosol] + phosphate [cytosol]. L-methionyl-L-alanine transport via ABC system, encoded by (SATW20_RS05310 or SATW20_RS05290) or (SATW20_RS05320 or SATW20_RS05280) or (SATW20_RS05305 or SATW20_RS05285) or SATW20_RS14265 or (SATW20_RS05300 or SATW20_RS05295 or SATW20_RS01235).
- ATP [cytosol] + H2O [cytosol] + D-Methionine [extracellular space] -> ADP [cytosol] + H+ [cytosol] + D-Methionine [cytosol] + phosphate [cytosol]. D-methionine transport via ABC system, encoded by (SATW20_RS02765 or SATW20_RS04770) and unknown gene and (SATW20_RS04765 or SATW20_RS02760).
- ATP [cytosol] + H2O [cytosol] + L-Methionine Sulfoxide [extracellular space] -> ADP [cytosol] + H+ [cytosol] + L-Methionine Sulfoxide [cytosol] + phosphate [cytosol]. L-methionine S-oxide transport via ABC system, encoded by (SATW20_RS04770 or SATW20_RS02765) and unknown gene and (SATW20_RS04765 or SATW20_RS02760).
- ATP [cytosol] + H2O [cytosol] + L-methionine-R-sulfoxide [extracellular space] -> ADP [cytosol] + H+ [cytosol] + L-methionine-R-sulfoxide [cytosol] + phosphate [cytosol]. L-methionine R-oxide transport via ABC system, encoded by (SATW20_RS04770 or SATW20_RS02765) and unknown gene and (SATW20_RS02760 or SATW20_RS04765).
- ATP [cytosol] + H2O [cytosol] + L-methionine [extracellular space] -> ADP [cytosol] + H+ [cytosol] + L-methionine [cytosol] + phosphate [cytosol]. L-methionine transport via ABC system, encoded by 663951.4.1093_23.peg or 663951.4.3010_28.peg or 663951.4.3012_26.peg or 663951.4.558_23.peg or 663951.4.560_25.peg or 663951.4.942_23.peg or 663951.4.944_25.peg.
- H+ [extracellular space] + L-methionine [extracellular space] <-> H+ [cytosol] + L-methionine [cytosol]. L-methionine reversible transport via proton symport, encoded by 663951.4.2607.peg.
- Menaquinone 8 [cytosol] <-> Menaquinone 8 [extracellular space]. Menaquinone Secretion/ Uptake (Menaquinone 8), no gene assigned.
- D-Mannitol [extracellular space] + Phosphoenolpyruvate [cytosol] -> D-Mannitol 1-phosphate [cytosol] + Pyruvate [cytosol]. mannitol transport via PEP:Pyr PTS, encoded by SATW20_RS05785 and unknown gene and SATW20_RS12515 and SATW20_RS12515 and SATW20_RS12525.
- ATP [cytosol] + H2O [cytosol] + Mn2+ [extracellular space] -> ADP [cytosol] + H+ [cytosol] + Mn2+ [cytosol] + phosphate [cytosol]. manganese transport via ABC system (EC 3.6.3.35), encoded by unknown gene and SATW20_RS03780 and SATW20_RS03770 and SATW20_RS03775.
- H+ [extracellular space] + Mn2+ [extracellular space] -> H+ [cytosol] + Mn2+ [cytosol]. manganese transport in via proton symport, encoded by SATW20_RS05900.
- Menaquinone 7 [cytosol] -> Menaquinone 7 [extracellular space]. Menaquinone 7 secretion, no gene assigned.
- H+ [cytosol] + Nicotinate [cytosol] <-> H+ [extracellular space] + Nicotinate [extracellular space]. Nicotinic acid transport by proton symport reversible, no gene assigned.
- H+ [extracellular space] + Sodium [cytosol] -> H+ [cytosol] + Sodium [extracellular space]. sodium transport out via proton antiport, encoded by (SATW20_RS05390 or SATW20_RS03765 or SATW20_RS14100) or (SATW20_RS13335 and (SATW20_RS14100 or SATW20_RS03765 or SATW20_RS05390)).
- H+ [cytosol] + Nicotinamide [cytosol] <-> H+ [extracellular space] + Nicotinamide [extracellular space]. Nicotinamide transport by proton symport reversible, no gene assigned.
- Ammonium [extracellular space] <-> Ammonium [cytosol]. Transport of Ammonium ion (EC 3.2.1.18), no gene assigned.
- ATP [cytosol] + H2O [cytosol] + nickel [extracellular space] -> ADP [cytosol] + H+ [cytosol] + nickel [cytosol] + phosphate [cytosol]. nickel transport via ABC system (EC 3.6.3.24), encoded by SATW20_RS15585.
- H+ [extracellular space] + Nitrate [extracellular space] -> H+ [cytosol] + Nitrate [cytosol]. nitrate transport in via proton symport, encoded by SATW20_RS13800.
- Nitrite [cytosol] + Nitrate [extracellular space] -> Nitrite [extracellular space] + Nitrate [cytosol]. nitrate transport in via nitrite antiport, encoded by 663951.4.2675_9.peg.
- O2 [extracellular space] -> O2 [cytosol]. O2 transport in via diffusion, no gene assigned.
- ATP [cytosol] + H2O [cytosol] + Lead [cytosol] -> ADP [cytosol] + H+ [cytosol] + Lead [extracellular space] + phosphate [cytosol]. Lead (Pb+2) ABC transporter, encoded by SATW20_RS14735.
- Pimelate [extracellular space] <-> Pimelate [cytosol]. pimelate transport via diffusion, reversible, no gene assigned.
- ATP [cytosol] + H2O [cytosol] + phosphate [extracellular space] -> ADP [cytosol] + H+ [cytosol] + 2 phosphate [cytosol]. phosphate transport via ABC system (EC 3.6.3.27), encoded by SATW20_RS07465 and SATW20_RS07455 and SATW20_RS07450 and SATW20_RS07460.
- H+ [extracellular space] + phosphate [extracellular space] -> H+ [cytosol] + phosphate [cytosol]. PIt6b irreversible, encoded by SATW20_RS03940.
- 3 Sodium [extracellular space] + phosphate [extracellular space] -> 3 Sodium [cytosol] + phosphate [cytosol]. PIt7ir, encoded by SATW20_RS00605.
- Sodium [extracellular space] + (R)-Pantothenate [extracellular space] -> Sodium [cytosol] + (R)-Pantothenate [cytosol]. Pantothenate sodium symporter, encoded by 663951.4.2032_1.peg.
- H+ [cytosol] + Diphosphate [cytosol] -> H+ [extracellular space] + Diphosphate [extracellular space]. Diphosphate export via proton symport, encoded by SATW20_RS03940.
- L-proline [extracellular space] <-> L-proline [cytosol]. Transport of Proline via Pat4, encoded by SATW20_RS03435.
- H+ [extracellular space] + L-proline [extracellular space] -> H+ [cytosol] + L-proline [cytosol]. L proline transport in via proton symport, encoded by SATW20_RS03435.
- Sodium [extracellular space] + L-proline [extracellular space] -> Sodium [cytosol] + L-proline [cytosol]. Na+/Proline-L Symporter, encoded by SATW20_RS10465.
- ATP [cytosol] + H2O [cytosol] + Putrescine [extracellular space] -> ADP [cytosol] + H+ [cytosol] + phosphate [cytosol] + Putrescine [cytosol]. Putrescine-ABC transport (EC 3.6.3.31), encoded by SATW20_RS05875 and unknown gene and SATW20_RS05885 and SATW20_RS05870 and unknown gene and SATW20_RS05880 and unknown gene.
- H+ [extracellular space] + Riboflavin [extracellular space] <-> H+ [cytosol] + Riboflavin [cytosol]. riboflavin transport in via proton symport reversible, encoded by SATW20_RS08000.
- Phosphoenolpyruvate [cytosol] + Salicin [extracellular space] -> Pyruvate [cytosol] + Salicin 6-phosphate [cytosol]. salicin transport via PEP:Pyr PTS, encoded by unknown genes and SATW20_RS05785 and unknown gene.
- Phosphoenolpyruvate [cytosol] + D-glucitol [extracellular space] -> Pyruvate [cytosol] + D-Sorbitol 6-phosphate [cytosol]. D sorbitol transport via PEPPyr PTS, encoded by unknown genes and SATW20_RS05785 and unknown gene.
- H+ [extracellular space] + L-serine [extracellular space] <-> H+ [cytosol] + L-serine [cytosol]. L-serine reversible transport via proton symport, encoded by SATW20_RS14095 or SATW20_RS09095.
- ATP [cytosol] + H2O [cytosol] + Siroheme [extracellular space] -> ADP [cytosol] + H+ [cytosol] + phosphate [cytosol] + Siroheme [cytosol]. Siroheme transport via ABC system, no gene assigned.
- H+ [extracellular space] + sulfate [extracellular space] <-> H+ [cytosol] + sulfate [cytosol]. sulfate transport in via proton symport, no gene assigned.
- ATP [cytosol] + H2O [cytosol] + Spermidine [extracellular space] -> ADP [cytosol] + H+ [cytosol] + phosphate [cytosol] + Spermidine [cytosol]. spermidine transport via ABC system (EC 3.6.3.31), encoded by unknown genes and SATW20_RS05880 and SATW20_RS05875 and unknown gene and SATW20_RS05885 and SATW20_RS05870.
- H+ [extracellular space] + Succinate [extracellular space] <-> H+ [cytosol] + Succinate [cytosol]. succinate transport via proton symport, no gene assigned.
- Phosphoenolpyruvate [cytosol] + Sucrose [extracellular space] -> Pyruvate [cytosol] + Sucrose 6-phosphate [cytosol]. sucrose transport via PEP:Pyr PTS (EC 2.7.1.69), encoded by unknown gene and SATW20_RS05785 and SATW20_RS13755 and SATW20_RS13755.
- H+ [extracellular space] + Thymidine [extracellular space] <-> H+ [cytosol] + Thymidine [cytosol]. Thymidine Transport in via Proton Symport Reversible, encoded by SATW20_RS03170.
- Sodium [extracellular space] + Thymidine [extracellular space] -> Sodium [cytosol] + Thymidine [cytosol]. Thymidine Transport in via Sodium Symport, encoded by SATW20_RS01670.
- ATP [cytosol] + H2O [cytosol] + Thiamin [extracellular space] -> ADP [cytosol] + H+ [cytosol] + phosphate [cytosol] + Thiamin [cytosol]. thiamine transport via ABC system, no gene assigned.
- Thiamin [extracellular space] <-> Thiamin [cytosol]. Thiamine Transprot (Passive - Red Blood Cell), no gene assigned.
- H+ [extracellular space] + Trimethylamine N-oxide [extracellular space] <-> H+ [cytosol] + Trimethylamine N-oxide [cytosol]. Trimethylamine N-oxide transport via proton symport, reversible, no gene assigned.
- H+ [extracellular space] + trimethylamine [extracellular space] <-> H+ [cytosol] + trimethylamine [cytosol]. Trimethylamine transport via proton symport, reversible, no gene assigned.
- Phosphoenolpyruvate [cytosol] + Trehalose [extracellular space] -> Pyruvate [cytosol] + alpha,alpha-Trehalose 6-phosphate [cytosol]. trehalose transport via PEP:Pyr PTS (EC 2.7.1.69), encoded by SATW20_RS02820 and unknown gene and SATW20_RS05785 and SATW20_RS02820.
- H+ [extracellular space] + uracil [extracellular space] -> H+ [cytosol] + uracil [cytosol]. uracil transport in via proton symport, encoded by SATW20_RS06415.
- Urea [extracellular space] <-> Urea [cytosol]. Urea Transport via Facilitate Diffusion, encoded by SATW20_RS13260.
- H+ [extracellular space] + Uridine [extracellular space] <-> H+ [cytosol] + Uridine [cytosol]. Uridine Transport in via Proton Symport Reversible, encoded by SATW20_RS03170.
- Sodium [extracellular space] + Uridine [extracellular space] -> Sodium [cytosol] + Uridine [cytosol]. Uridine Transport in via Sodium Symport, encoded by SATW20_RS01670.
- H+ [extracellular space] + L-valine [extracellular space] <-> H+ [cytosol] + L-valine [cytosol]. L-valine reversible transport via proton symport, encoded by SATW20_RS01005 or SATW20_RS01630 or SATW20_RS07570.
- H+ [extracellular space] + Xanthine [extracellular space] -> H+ [cytosol] + Xanthine [cytosol]. xanthine transport in via proton symport, encoded by 663951.4.482.peg.
- ATP [cytosol] + H2O [cytosol] + Zinc [extracellular space] -> ADP [cytosol] + H+ [cytosol] + phosphate [cytosol] + Zinc [cytosol]. zinc transport via ABC system (EC 3.6.3.5), encoded by unknown gene and SATW20_RS08365 and SATW20_RS08370.
- L-glutamate [extracellular space] + Sodium [extracellular space] -> L-glutamate [cytosol] + Sodium [cytosol]. Major Facilitator (Mfs) Tcdb:2.A.18.6.3, encoded by SATW20_RS13570.
- formaldehyde [extracellular space] <-> formaldehyde [cytosol]. Free Diffusion, no gene assigned.
- Chloride [extracellular space] <-> Chloride [cytosol]. Major Facilitator(MFS) TCDB:2.A.1.14.6, no gene assigned.
- 7-Aminoclonazepam [extracellular space] <-> 7-Aminoclonazepam [cytosol]. 7-Aminoclonazepam transport, reversible, hypothetical reaction, no gene assigned.
- 7-Amino Nitrozepam [extracellular space] <-> 7-Amino Nitrozepam [cytosol]. 7-Amino Nitrozepam transport, reversible, hypothetical reaction, no gene assigned.
- Chloramphenicol [extracellular space] <-> Chloramphenicol [cytosol]. Chloramphenicol transport, reversible, hypothetical reaction, no gene assigned.
- Clonazepam [extracellular space] <-> Clonazepam [cytosol]. Clonazepam transport, reversible, hypothetical reaction, no gene assigned.
- Nitrosochloramphenicol [extracellular space] <-> Nitrosochloramphenicol [cytosol]. Nitrosochloramphenicol transport, reversible, hypothetical reaction, no gene assigned.
- Nitrazepam, Benzalin, Neozepam [extracellular space] <-> Nitrazepam, Benzalin, Neozepam [cytosol]. Nitrazepam transport, reversible, hypothetical reaction, no gene assigned.
- Adenosylcobalamin [extracellular space] + ATP [cytosol] + H2O [cytosol] -> Adenosylcobalamin [cytosol] + ADP [cytosol] + H+ [cytosol] + phosphate [cytosol]. Adenosylcobalamin transport via ABC system, encoded by 663951.4.2451_55.peg or 663951.4.725_55.peg.
- Adenosylcobalamin [cytosol] -> Adenosylcobalamin [extracellular space]. Release of B12 by SIMPle Diffusion, no gene assigned.
- ATP [cytosol] + Cob(I)alamin [extracellular space] + H2O [cytosol] -> ADP [cytosol] + Cob(I)alamin [cytosol] + H+ [cytosol] + phosphate [cytosol]. Cob(1)alamin transport via ABC system (EC 3.6.3.33), no gene assigned.
- Cob(I)alamin [cytosol] -> Cob(I)alamin [extracellular space]. Cobalamin secretion, no gene assigned.
- ATP [cytosol] + Cu2+ [extracellular space] + H2O [cytosol] -> ADP [cytosol] + Cu2+ [cytosol] + H+ [cytosol] + phosphate [cytosol]. Copper transport via ABC system (EC 3.6.3.4), encoded by SATW20_RS14735.
- ATP [cytosol] + Cu2+ [cytosol] + H2O [cytosol] -> ADP [cytosol] + Cu2+ [extracellular space] + H+ [cytosol] + phosphate [cytosol]. Copper export via ATPase (EC 3.6.3, 3.6.3.4), encoded by SATW20_RS14735.
- ATP [cytosol] + H2O [cytosol] + potassium [extracellular space] -> ADP [cytosol] + H+ [extracellular space] + potassium [cytosol] + phosphate [cytosol]. H+/K+ Gastric/Non-Gastric P-ATPase And ABC ATPase (EC 3.6.3.10, 3.6.3.12), encoded by SATW20_RS12095 or SATW20_RS12100 or SATW20_RS12090.
- potassium [extracellular space] <-> potassium [cytosol]. potassium transport via uniport reversible (facilitated diffusion), no gene assigned.
- H+ [extracellular space] + potassium [cytosol] -> H+ [cytosol] + potassium [extracellular space]. potassium proton antiporter irreversible, encoded by SATW20_RS05805.
- potassium [cytosol] + Ammonium [extracellular space] -> potassium [extracellular space] + Ammonium [cytosol]. ammonium transport out via K+ antiport, encoded by SATW20_RS11155.
- ATP [cytosol] + H2O [cytosol] + magnesium [extracellular space] -> ADP [cytosol] + H+ [cytosol] + magnesium [cytosol] + phosphate [cytosol]. magnesium transport via ABC system (EC 3.6.3.2), no gene assigned.
- magnesium [cytosol] <-> magnesium [extracellular space]. magnesium transport in/out via permease (no H+), encoded by SATW20_RS13750 or SATW20_RS13580.
- ATP [cytosol] + H2O [cytosol] + D-ribose [cytosol] -> ADP [cytosol] + H+ [cytosol] + phosphate [cytosol] + D-ribose [extracellular space]. D-ribose transport out via ABC system, encoded by SATW20_RS01430 and unknown genes.
- ATP [cytosol] + H2O [cytosol] + D-ribose [extracellular space] -> ADP [cytosol] + H+ [cytosol] + phosphate [cytosol] + D-ribose [cytosol]. D-ribose transport via ABC system (EC 3.6.3.17), encoded by unknown genes and SATW20_RS01430) or SATW20_RS01435.

Subsystem: Transport, extracellular